One subsystem of BT (cumbof/muODE), a genome-scale metabolic model of an organism or community that the file does not name: 16 reactions and 3 genes.

reaction | equation | compartment | EC | gene rule | PMID
L-Leucine:2-oxoglutarate aminotransferase | 2-Oxoglutarate + L-Leucine <=> L-Glutamate + 4MOP | cytosol | 2.6.1.42 | CP092641_1_1786 | -
L-Valine:2-oxoglutarate aminotransferase | 2-Oxoglutarate + L-Valine <=> L-Glutamate + 3-Methyl-2-oxobutanoate | cytosol | 2.6.1.42 | CP092641_1_1786 | -
L-Isoleucine:2-oxoglutarate aminotransferase | 2-Oxoglutarate + L-Isoleucine <=> L-Glutamate + 3MOP | cytosol | 2.6.1.42 | CP092641_1_1786 | -
2,3-Dihydroxy-3-methylbutanoate hydro-lyase | 2,3-Dihydroxy-isovalerate => H2O + 3-Methyl-2-oxobutanoate | cytosol | 4.2.1.9 | CP092641_1_4828 | -
(R)-2,3-Dihydroxy-3-methylbutanoate hydro-lyase | (2R)-2,3-dihydroxy-3-methylbutanoate => H2O + 3-Methyl-2-oxobutanoate | cytosol | 4.2.1.9 | CP092641_1_4828 | -
2-iminopropanoate deaminase | H2O + 2-iminiopropanoate => Pyruvate + NH3 | cytosol | 3.5.99.10 | - | -
pyruvate:pyruvate acetaldehydetransferase (decarboxylating) | 2 Pyruvate + H+ => CO2 + ALCTT | cytosol | 2.2.1.6 | CP092641_1_4827 | -
2-Acetolactate pyruvate-lyase (carboxylating) | ALCTT + TPP <=> Pyruvate + 2-Hydroxyethyl-ThPP | cytosol | 2.2.1.6 | CP092641_1_4827 | -
pyruvate:thiamin diphosphate acetaldehydetransferase (decarboxylating) | Pyruvate + H+ + TPP => CO2 + 2-Hydroxyethyl-ThPP | cytosol | 2.2.1.6 | CP092641_1_4827 | -
(S)-2-Aceto-2-hydroxybutanoate pyruvate-lyase (carboxylating) | 2-Hydroxyethyl-ThPP + 2-Oxobutyrate <=> TPP + 2-Aceto-2-hydroxybutanoate | cytosol | 2.2.1.6 | CP092641_1_4827 | -
(S)-2-Acetolactate pyruvate-lyase (carboxylating) | TPP + (2S)-2-hydroxy-2-methyl-3-oxobutanoate <=> Pyruvate + 2-Hydroxyethyl-ThPP | cytosol | 2.2.1.6 | CP092641_1_4827 | -
pyruvate:2-oxobutanoate acetaldehydetransferase (decarboxylating) | Pyruvate + H+ + 2-Oxobutyrate => CO2 + 2-Aceto-2-hydroxybutanoate | cytosol | 2.2.1.6 | CP092641_1_4827 | -
ketol-acid reductoisomerase (2-Acetolactate) | H+ + NADPH + 2-Aceto-2-hydroxybutanoate <=> NADP + 2,3-Dihydroxy-3-methylvalerate | cytosol | 1.1.1.383 | - | -
(R)-2,3-Dihydroxy-3-methylpentanoate hydro-lyase | 2,3-Dihydroxy-3-methylvalerate => H2O + 3MOP | cytosol | 4.2.1.9 | CP092641_1_4828 | -
dihydroxy-acid dehydratase (2,3-dihydroxy-3-methylpentanoate) | 2,3-Dihydroxy-3-methylvalerate => H2O + (R)-2-Oxo-3-methylpentanoate | cytosol | 4.2.1.9 | CP092641_1_4828 | -
pyruvate:pyruvate acetaldehydetransferase (decarboxylating) | 2 Pyruvate + H+ => CO2 + (2S)-2-hydroxy-2-methyl-3-oxobutanoate | cytosol | 2.2.1.6 | CP092641_1_4827 | -

Subsystem: L-isoleucine biosynthesis I (from threonine)